bin.4.permissive (franciscozorrilla/metaGEM): Transport
Organism: an organism or community that the file does not name
60 reactions and 22 genes.
The model file names no subsystems; reactions are grouped by the subsystem or pathway that their identifiers have in BiGG, VMH, KEGG or MetaCyc, so a group may be only a fragment of its pathway.

reaction | equation | compartment | EC | gene rule | PMID
3AMPt6: 3  AMP transport inout via proton symport | 3'-AMP [extracellular space] + H+ [extracellular space] ⇌ H+ [cytosol] + 3'-AMP [cytosol] | several | - | - | -
3UMPt6: 3  UMP transport in via proton symport | 3'-UMP [extracellular space] + H+ [extracellular space] ⇌ H+ [cytosol] + 3'-UMP [cytosol] | several | - | - | -
4HTHRtex: 4-hydroxy-L-threonine transport | 4-Hydroxy-L-threonine [extracellular space] ⇌ 4-Hydroxy-L-threonine [periplasm] | several | - | - | -
ABTt_1: L arabinitol transport via passive diffusion | L Arabinitol [extracellular space] ⇌ L Arabinitol [cytosol] | several | - | - | -
ACGApts: N-Acetyl-D-glucosamine transport via PEP:Pyr PTS | Phosphoenolpyruvate [cytosol] + N-Acetyl-D-glucosamine [extracellular space] → N-Acetyl-D-glucosamine 6-phosphate [cytosol] + Pyruvate [cytosol] | several | - | NODE_580_length_1112_cov_3_426679 | -
ALAabc: L-alanine transport via ABC system | ATP [cytosol] + H2O [cytosol] + L-Alanine [extracellular space] → ADP [cytosol] + L-Alanine [cytosol] + H+ [cytosol] + Phosphate [cytosol] | several | - | NODE_142_length_4304_cov_2_394210 | -
ASNt2r: L asparagine reversible transport via proton symport | L-Asparagine [extracellular space] + H+ [extracellular space] ⇌ L-Asparagine [cytosol] + H+ [cytosol] | several | - | - | -
CA2abc1: Calcium efflux  via ABC system | ATP [cytosol] + Calcium [cytosol] + H2O [cytosol] → ADP [cytosol] + H+ [cytosol] + Phosphate [cytosol] + Calcium [extracellular space] | several | 3.6.3, 3.6.3.8 | NODE_210_length_3425_cov_2_016617 | -
CD2abc1: Cadmium transport out via ABC system | ATP [cytosol] + Cadmium [cytosol] + H2O [cytosol] → ADP [cytosol] + H+ [cytosol] + Phosphate [cytosol] + Cadmium [extracellular space] | several | 3.6.3.46 | NODE_390_length_2128_cov_2_357935 | -
CHOLSabc_1: Choline sulfate transport in via ABC system | ATP [cytosol] + H2O [cytosol] + Choline sulfate [extracellular space] → ADP [cytosol] + H+ [cytosol] + Phosphate [cytosol] + Choline sulfate [cytosol] | several | - | - | -
CITt12: Citrate transport in via Ni complex | Citrate [extracellular space] + H+ [extracellular space] + Nickel [extracellular space] → Citrate [cytosol] + H+ [cytosol] + Nickel [cytosol] | several | - | - | -
COAt | Coenzyme A [extracellular space] ⇌ Coenzyme A [cytosol] | several | - | - | -
CRO4t3: Chromate transport out via proton antiport | H+ [extracellular space] + Chromate [cytosol] → H+ [cytosol] + Chromate [extracellular space] | several | - | - | -
Cut1: Copper export via ATPase | ATP [cytosol] + Cu2+ [cytosol] + H2O [cytosol] → ADP [cytosol] + H+ [cytosol] + Phosphate [cytosol] + Cu2+ [extracellular space] | several | 3.6.3.4 | NODE_12_length_11777_cov_2_304044 | -
CYSTabc: L cystine transport via ABC system | ATP [cytosol] + H2O [cytosol] + L-Cystathionine [extracellular space] → ADP [cytosol] + L-Cystathionine [cytosol] + H+ [cytosol] + Phosphate [cytosol] | several | - | - | -
DDCAt2pp: Dodecanoate transport via proton symport | Dodecanoate (n-C12:0) [periplasm] + H+ [periplasm] → Dodecanoate (n-C12:0) [cytosol] + H+ [cytosol] | several | - | - | -
DIPEPabc15: Dipeptide transport via ABC system  cgly | ATP [cytosol] + H2O [cytosol] + Cys-Gly [extracellular space] → ADP [cytosol] + Cys-Gly [cytosol] + H+ [cytosol] + Phosphate [cytosol] | several | - | NODE_189_length_3689_cov_2_380848 and NODE_33_length_8377_cov_2_537491 and NODE_423_length_1917_cov_2_397959 | -
FE2abc: Iron (II) transport via ABC system | ATP [cytosol] + H2O [cytosol] + Fe2+ [extracellular space] → ADP [cytosol] + Fe2+ [cytosol] + H+ [cytosol] + Phosphate [cytosol] | several | - | NODE_22_length_9701_cov_2_593096 or NODE_340_length_2453_cov_1_863636 | -
FEDCabc: Iron  III  dicitrate transport via ABC system | ATP [cytosol] + H2O [cytosol] + 2 Citrate [extracellular space] + Fe3+ [extracellular space] → ADP [cytosol] + 2 Citrate [cytosol] + Fe3+ [cytosol] + H+ [cytosol] + Phosphate [cytosol] | several | - | NODE_241_length_3144_cov_3_610877 | -
FOLt: Folate transport via proton simport | H+ [extracellular space] + Folate [extracellular space] ⇌ H+ [cytosol] + Folate [cytosol] | several | - | - | -
FRUpts: D-fructose transport via PEP:Pyr PTS | Phosphoenolpyruvate [cytosol] + D-Fructose [extracellular space] → D-Fructose 1-phosphate [cytosol] + Pyruvate [cytosol] | several | - | NODE_580_length_1112_cov_3_426679 | -
GAMpts: D-glucosamine transport via PEP:Pyr PTS | Phosphoenolpyruvate [cytosol] + D-Glucosamine [extracellular space] → D-Glucosamine 6-phosphate [cytosol] + Pyruvate [cytosol] | several | - | NODE_580_length_1112_cov_3_426679 | -
GLCpts: D-glucose transport via PEP:Pyr PTS | Phosphoenolpyruvate [cytosol] + D-Glucose [extracellular space] → D-Glucose 6-phosphate [cytosol] + Pyruvate [cytosol] | several | - | NODE_580_length_1112_cov_3_426679 | -
GLNabc: L-glutamine transport via ABC system | ATP [cytosol] + H2O [cytosol] + L-Glutamine [extracellular space] → ADP [cytosol] + L-Glutamine [cytosol] + H+ [cytosol] + Phosphate [cytosol] | several | 3.6.3.21 | NODE_142_length_4304_cov_2_394210 or NODE_145_length_4250_cov_2_892014 | -
GLUabc: L-glutamate transport via ABC system | ATP [cytosol] + H2O [cytosol] + L-Glutamate [extracellular space] → ADP [cytosol] + L-Glutamate [cytosol] + H+ [cytosol] + Phosphate [cytosol] | several | 3.6.3.21 | NODE_145_length_4250_cov_2_892014 | -
GLYBabc: Glycine betaine transport via ABC system | ATP [cytosol] + H2O [cytosol] + Glycine betaine [extracellular space] → ADP [cytosol] + Glycine betaine [cytosol] + H+ [cytosol] + Phosphate [cytosol] | several | - | NODE_194_length_3655_cov_2_704167 | -
GLYBt2r: Glycine betaine transport via proton symport, reversible | Glycine betaine [extracellular space] + H+ [extracellular space] ⇌ Glycine betaine [cytosol] + H+ [cytosol] | several | - | - | -
HDCAt2pp: Hexadecanoate transport via proton symport | H+ [periplasm] + Hexadecanoate (n-C16:0) [periplasm] → H+ [cytosol] + Hexadecanoate (n-C16:0) [cytosol] | several | - | - | -
ILEabc: L-isoleucine transport via ABC system | ATP [cytosol] + H2O [cytosol] + L-Isoleucine [extracellular space] → ADP [cytosol] + H+ [cytosol] + L-Isoleucine [cytosol] + Phosphate [cytosol] | several | - | NODE_142_length_4304_cov_2_394210 | -
INSTabc: Inositol transport in via ABC transport | ATP [cytosol] + H2O [cytosol] + Myo-Inositol [extracellular space] → ADP [cytosol] + H+ [cytosol] + Myo-Inositol [cytosol] + Phosphate [cytosol] | several | - | NODE_132_length_4449_cov_2_436277 | -
INSTt2: Inositol transport in via proton symport | H+ [extracellular space] + Myo-Inositol [extracellular space] ⇌ H+ [cytosol] + Myo-Inositol [cytosol] | several | - | - | -
Kabc: Potassium ABC transporter | ATP [cytosol] + H2O [cytosol] + Potassium [extracellular space] → ADP [cytosol] + H+ [cytosol] + Potassium [cytosol] + Phosphate [cytosol] | several | 3.6.3.12 | NODE_99_length_5331_cov_3_193897 or (NODE_153_length_4163_cov_1_948406 and NODE_59_length_6698_cov_2_704501) | -
LEUabc: L-leucine transport via ABC system | ATP [cytosol] + H2O [cytosol] + L-Leucine [extracellular space] → ADP [cytosol] + H+ [cytosol] + L-Leucine [cytosol] + Phosphate [cytosol] | several | - | NODE_142_length_4304_cov_2_394210 | -
LYSt3r: L lysine transport out via proton antiport reversible | L-Lysine [cytosol] + H+ [extracellular space] → H+ [cytosol] + L-Lysine [extracellular space] | several | - | NODE_298_length_2729_cov_2_459237 | -
MALt10: Malate HNa lactate antiporter | L-Lactate [cytosol] + Sodium [cytosol] + 2 H+ [extracellular space] + L-Malate [extracellular space] → 2 H+ [cytosol] + L-Malate [cytosol] + L-Lactate [extracellular space] + Sodium [extracellular space] | several | - | - | -
MANpts: D-mannose transport via PEP:Pyr PTS | Phosphoenolpyruvate [cytosol] + D-Mannose [extracellular space] → D-Mannose 6-phosphate [cytosol] + Pyruvate [cytosol] | several | - | NODE_580_length_1112_cov_3_426679 | -
METabc: L-methionine transport via ABC system | ATP [cytosol] + H2O [cytosol] + L-Methionine [extracellular space] → ADP [cytosol] + H+ [cytosol] + L-Methionine [cytosol] + Phosphate [cytosol] | several | - | NODE_132_length_4449_cov_2_436277 | -
METSabc: L methionine S oxide transport via ABC system | ATP [cytosol] + H2O [cytosol] + L Methionine S oxide [extracellular space] → ADP [cytosol] + H+ [cytosol] + Phosphate [cytosol] + L Methionine S oxide [cytosol] | several | - | NODE_132_length_4449_cov_2_436277 | -
MNabc: Manganese transport via ABC system | ATP [cytosol] + H2O [cytosol] + Mn2+ [extracellular space] → ADP [cytosol] + H+ [cytosol] + Mn2+ [cytosol] + Phosphate [cytosol] | several | 3.6.3.35 | NODE_240_length_3146_cov_1_831123 | -
NO3t3: Nitrate transport in via proton symport | Nitrate [cytosol] + H+ [extracellular space] → H+ [cytosol] + Nitrate [extracellular space] | several | - | - | -
OAO5t3pp: O-antigen unit (O5) translocase | H+ [periplasm] + Undecaprenyl diphosphate galactose-rhamnose-mannose-abequose-acetyl [cytosol] → H+ [cytosol] + Undecaprenyl diphosphate galactose-rhamnose-mannose-abequose-acetyl [periplasm] | several | - | - | -
OAO5t3ex: O-antigen unit (O5) translocase | Undecaprenyl diphosphate galactose-rhamnose-mannose-abequose-acetyl [periplasm] → Undecaprenyl diphosphate galactose-rhamnose-mannose-abequose-acetyl [extracellular space] | several | - | - | -
OCDCAt2pp: Octadecanoate transport via proton symport | H+ [periplasm] + Octadecanoate (n-C18:0) [periplasm] → H+ [cytosol] + Octadecanoate (n-C18:0) [cytosol] | several | - | - | -
OCDCEAt2pp: Octadecenoate transport via proton symport | H+ [periplasm] + Octadecenoate (n-C18:1) [periplasm] → H+ [cytosol] + Octadecenoate (n-C18:1) [cytosol] | several | - | - | -
PIabc: Phosphate transport via ABC system | ATP [cytosol] + H2O [cytosol] + Phosphate [extracellular space] → ADP [cytosol] + H+ [cytosol] + 2 Phosphate [cytosol] | several | 3.6.3.27 | NODE_55_length_6882_cov_2_237586 | -
PPANA: Inorganic diphosphatase (sodium translocation) | H2O [cytosol] + Sodium [cytosol] + Diphosphate [cytosol] → H+ [cytosol] + 2 Phosphate [cytosol] + Sodium [extracellular space] | several | - | NODE_103_length_5289_cov_2_214750 | -
PROabc: L-proline transport via ABC system | ATP [cytosol] + H2O [cytosol] + L-Proline [extracellular space] → ADP [cytosol] + H+ [cytosol] + Phosphate [cytosol] + L-Proline [cytosol] | several | - | NODE_40_length_7950_cov_2_589360 | -
PTRCabc: Putrescine transport via ABC system | ATP [cytosol] + H2O [cytosol] + Putrescine [extracellular space] → ADP [cytosol] + H+ [cytosol] + Phosphate [cytosol] + Putrescine [cytosol] | several | 3.6.3.31 | NODE_132_length_4449_cov_2_436277 or NODE_40_length_7950_cov_2_589360 | -
RAFFINt2: Raffinose transport in via proton symport | H+ [extracellular space] + Raffinose [extracellular space] → H+ [cytosol] + Raffinose [cytosol] | several | - | - | -
RIBabc: D-ribose transport via ABC system | ATP [cytosol] + H2O [cytosol] + D-Ribose [extracellular space] → ADP [cytosol] + H+ [cytosol] + Phosphate [cytosol] + D-Ribose [cytosol] | several | 3.6.3.17 | - | -
RIBFLVt2: Riboflavin transport in via proton symport | H+ [extracellular space] + Riboflavin [extracellular space] → H+ [cytosol] + Riboflavin [cytosol] | several | - | - | -
SPMDabc: Spermidine transport via ABC system | ATP [cytosol] + H2O [cytosol] + Spermidine [extracellular space] → ADP [cytosol] + H+ [cytosol] + Phosphate [cytosol] + Spermidine [cytosol] | several | 3.6.3.31 | NODE_132_length_4449_cov_2_436277 | -
St: Sulfur diffusion | Sulfur [extracellular space] ⇌ Sulfur [cytosol] | several | - | none (spontaneous) | -
SUCpts: Sucrose transport via PEP:Pyr PTS | Phosphoenolpyruvate [cytosol] + Sucrose [extracellular space] → Pyruvate [cytosol] + Sucrose 6-phosphate [cytosol] | several | - | NODE_580_length_1112_cov_3_426679 | -
SULabc: Sulfate transport via ABC system | ATP [cytosol] + H2O [cytosol] + Sulfate [extracellular space] → ADP [cytosol] + H+ [cytosol] + Phosphate [cytosol] + Sulfate [cytosol] | several | 3.6.3.25 | NODE_241_length_3144_cov_3_610877 | -
TAURabc: Taurine transport via ABC system | ATP [cytosol] + H2O [cytosol] + Taurine [extracellular space] → ADP [cytosol] + H+ [cytosol] + Phosphate [cytosol] + Taurine [cytosol] | several | 3.6.3.36 | NODE_40_length_7950_cov_2_589360 | -
TREpts: Trehalose transport via PEP:Pyr PTS | Phosphoenolpyruvate [cytosol] + Trehalose [extracellular space] → Pyruvate [cytosol] + Alpha,alpha'-Trehalose 6-phosphate [cytosol] | several | 2.7.1.69 | NODE_580_length_1112_cov_3_426679 | -
TTDCAt2pp: Tetradecanoate transport via proton symport | H+ [periplasm] + Tetradecanoate (n-C14:0) [periplasm] → H+ [cytosol] + Tetradecanoate (n-C14:0) [cytosol] | several | - | - | -
VALabc: L-valine transport via ABC system | ATP [cytosol] + H2O [cytosol] + L-Valine [extracellular space] → ADP [cytosol] + H+ [cytosol] + Phosphate [cytosol] + L-Valine [cytosol] | several | - | NODE_142_length_4304_cov_2_394210 | -
ZNabc: Zinc transport via ABC system | ATP [cytosol] + H2O [cytosol] + Zinc [extracellular space] → ADP [cytosol] + H+ [cytosol] + Phosphate [cytosol] + Zinc [cytosol] | several | 3.6.3.5 | NODE_240_length_3146_cov_1_831123 | -

Genes: NODE_580_length_1112_cov_3_426679, NODE_142_length_4304_cov_2_394210, NODE_210_length_3425_cov_2_016617, NODE_390_length_2128_cov_2_357935, NODE_12_length_11777_cov_2_304044, NODE_189_length_3689_cov_2_380848, NODE_33_length_8377_cov_2_537491, NODE_423_length_1917_cov_2_397959, NODE_22_length_9701_cov_2_593096, NODE_340_length_2453_cov_1_863636, NODE_241_length_3144_cov_3_610877, NODE_145_length_4250_cov_2_892014, NODE_194_length_3655_cov_2_704167, NODE_132_length_4449_cov_2_436277, NODE_99_length_5331_cov_3_193897, NODE_153_length_4163_cov_1_948406, NODE_59_length_6698_cov_2_704501, NODE_298_length_2729_cov_2_459237, NODE_240_length_3146_cov_1_831123, NODE_55_length_6882_cov_2_237586, NODE_103_length_5289_cov_2_214750, NODE_40_length_7950_cov_2_589360